KBase model GCF_000294775.2, a genome-scale metabolic model of Cytobacillus oceanisediminis 2691: subsystems with one or two reactions
The model file names no subsystems; reactions are grouped by the subsystem or pathway that their identifiers have in BiGG, VMH, KEGG or MetaCyc, so a group may be only a fragment of its pathway.

1. Isochorismate pyruvate-hydrolase, EC 3.3.2.1
   H2O + Isochorismate => Pyruvate + 2,3-Dihydroxy-2,3-dihydrobenzoate  (cytosol)
   Genes: A361_RS03405 and A361_RS04175
2. isochorismate pyruvate-lyase (salicylate-forming), EC 4.2.99.21
   Isochorismate => Pyruvate + SALC  (cytosol)
   Genes: A361_RS20290
Subsystem: Biosynthesis of siderophore group nonribosomal peptides

1. (S)-3-Hydroxybutanoyl-CoA:NADP+ oxidoreductase, EC 1.1.1.157
   NADP + (S)-3-Hydroxybutyryl-CoA <=> NADPH + H+ + Acetoacetyl-CoA  (cytosol)
   Genes: A361_RS14590 and A361_RS13905 and A361_RS25110 and A361_RS12070 and A361_RS26145 and A361_RS25265
2. 4-oxalocrotonate tautomerase, EC 5.3.2.-, 5.3.2.6
   2-Hydroxymuconate => 4-Oxalocrotonate  (cytosol)
   Genes: A361_RS26225
Subsystem: Benzoate degradation

1. S-ribosylhomocysteine lyase, EC 4.4.1.21
   S-Ribosylhomocysteine => Homocysteine + 4-5-dihydroxy-2-3-pentanedione  (cytosol)
   Genes: A361_RS22825
Subsystem: S-adenosyl-L-methionine cycle I

1. sn-glycerol 3-phosphate:ubiquinone-8 oxidoreductase, EC 1.1.5.3, 1.1.99.5
   Glycerol-3-phosphate + Ubiquinone-8 => Glycerone-phosphate + Ubiquinol-8  (cytosol)
   Genes: A361_RS18380
2. anaerobic glycerol-3-phosphate dehydrogenase, EC 1.1.5.3, 1.1.99.5
   Glycerol-3-phosphate + 2-Demethylmenaquinone 8 => Glycerone-phosphate + 2-Demethylmenaquinol 8  (cytosol)
   Genes: A361_RS18380
Subsystem: glycerol-3-phosphate to cytochrome bo oxidase electron transfer

1. diphosphate phosphohydrolase, EC 3.6.1.1
   H2O + PPi => 2 Phosphate + H+  (cytosol)
   Genes: A361_RS02020
Subsystem: (aminomethyl)phosphonate degradation

1. O3-acetyl-L-serine:thiosulfate 2-amino-2-carboxyethyltransferase (reducing, L-cysteine-forming), EC 2.5.1.47, 2.5.1.49
   H2S2O3 + O-Acetyl-L-serine + trdrd => Acetate + H+ + Sulfite + L-Cysteine + trdox  (cytosol)
   Genes: A361_RS22605 and A361_RS00445 and A361_RS27825
Subsystem: Cysteine Metabolism

1. ATP:acetate phosphotransferase, EC 2.7.2.1, 2.7.2.15
   ATP + Acetate <=> ADP + Acetylphosphate  (cytosol)
   Genes: A361_RS22320 and A361_RS26780
2. acetyl-CoA:phosphate acetyltransferase, EC 2.3.1.8
   Phosphate + Acetyl-CoA <=> CoA + Acetylphosphate  (cytosol)
   Genes: A361_RS26255
Subsystem: Taurine and hypotaurine metabolism

1. D-O-Phosphoserine phosphohydrolase, EC 3.1.3.3
   H2O + D-O-Phosphoserine => Phosphate + D-Serine  (cytosol)
   Genes: A361_RS01485
Subsystem: Amino acids and related molecules

1. 1D-myo-Inositol 1-phosphate phosphohydrolase, EC 3.1.3.25
   H2O + Inositol 1-phosphate => Phosphate + L-Inositol  (cytosol)
   Genes: A361_RS08875
2. 1D-myo-Inositol 4-phosphate phosphohydrolase, EC 3.1.3.25
   H2O + Inositol 4-phosphate => Phosphate + L-Inositol  (cytosol)
   Genes: A361_RS08875
Subsystem: Inositol phosphate metabolism

1. dihydroorotic acid (menaquinone-8), EC 1.3.3.1
   S-Dihydroorotate + Menaquinone 8 => Orotate + Menaquinol 8  (cytosol)
   Genes: A361_RS09360 and A361_RS09365
Subsystem: Purine and Pyrimidine Biosynthesis

1. ATP:D-fructose-1-phosphate 6-phosphotransferase, EC 2.7.1.56
   ATP + D-fructose-1-phosphate <=> ADP + H+ + D-fructose-1,6-bisphosphate  (cytosol)
   Genes: A361_RS11275 and A361_RS18230
2. D-Fructose 1-phosphate D-glyceraldehyde-3-phosphate-lyase, EC 4.1.2.13
   D-fructose-1-phosphate <=> Glycerone-phosphate + D-Glyceraldehyde  (cytosol)
   Genes: A361_RS26035
Subsystem: Fructose and mannose metabolism

1. rxn04712, EC 4.1.99.-
   Fumarate + 2-Methylnaphthalene => Naphthyl-2-methyl-succinic acid  (cytosol)
   Genes: A361_RS20290
2. rxn04713, EC 2.8.3.-
   Succinyl-CoA + Naphthyl-2-methyl-succinic acid <=> Succinate + Naphthyl-2-methyl-succinyl-CoA  (cytosol)
   Genes: A361_RS18695 and A361_RS18690
Subsystem: Naphthalene degradation

1. (5-Glutamyl)-peptide:amino-acid 5-glutamyltransferase, EC 2.3.2.2
   L-Glutamate + L-3-Cyanoalanine <=> H2O + gamma-Glutamyl-beta-cyanoalanine  (cytosol)
   Genes: A361_RS24660 and A361_RS05370
Subsystem: Cyanoamino acid metabolism

1. glycerol transport in/out via diffusion reversible
   Glycerol [cytosol] <=> Glycerol [extracellular space]
   Genes: A361_RS18390
Subsystem: glycerol degradation I

1. trans-hexaprenyltranstransferase, EC 2.5.1.-, 2.5.1.30
   Isopentenyldiphosphate + all-trans-Hexaprenyl diphosphate => PPi + H+ + all-trans-Heptaprenyl diphosphate  (cytosol)
   Genes: A361_RS19465 and A361_RS19475
Subsystem: Teichoic acid biosynthesis

1. acyl-CoA:sn-glycerol-3-phosphate 1-O-acyltransferase, EC 2.3.1.15
   Glycerol-3-phosphate + strcoa => CoA + 1-octadecanoyl-sn-glycerol 3-phosphate  (cytosol)
   Genes: A361_RS12310 and A361_RS09495 and A361_RS02040 and A361_RS14435 and A361_RS04200
Subsystem: superpathway of phospholipid biosynthesis I (bacteria)

1. Sedoheptulose 1,7-bisphosphate D-glyceraldehyde-3-phosphate-lyase, EC 4.1.2.-, 4.1.2.13
   Sedoheptulose 1,7-bisphosphate <=> Glycerone-phosphate + D-Erythrose4-phosphate  (cytosol)
   Genes: A361_RS26035
2. D-Fructose 6-phosphate:D-glyceraldehyde-3-phosphate glycolaldehyde transferase, EC 2.2.1.1
   D-fructose-6-phosphate + Glyceraldehyde3-phosphate <=> D-Xylulose5-phosphate + D-Erythrose4-phosphate  (cytosol)
   Genes: A361_RS10375
Subsystem: Carbon fixation in photosynthetic organisms

1. Undecaprenyl-diphospho-N-acetylmuramoyl-(N-acetylglucosamine)-, EC 6.3.1.2
   ATP + NH3 + Undecaprenyl-diphospho-N-acetylmuramoyl-(N-acetylglucosamine)-L-alanyl-D-glutamyl-L-lysyl-D-alanyl-D-alanine => ADP + Phosphate + H+ + Undecaprenyl-diphospho-N-acetylmuramoyl-(N-acetylglucosamine)-L-alanyl-D-glutaminyl-L-lysyl-D-alanyl-D-alanine  (cytosol)
   Genes: A361_RS10325
Subsystem: Peptidoglycan Metabolism

1. Acylamide aminohydrolase, EC 3.5.1.4
   H2O + Benzamide => NH3 + Benzoate  (cytosol)
   Genes: A361_RS08440 and A361_RS17940
2. 4-Nitrophenyl phosphate phosphohydrolase, EC 3.1.3.1, 3.1.3.2, 3.1.3.41
   H2O + 4-Nitrophenyl phosphate => Phosphate + PNP  (cytosol)
   Genes: A361_RS20245 and A361_RS24140
Subsystem: Aminobenzoate degradation

1. Uridine permease
   H+ [extracellular space] + Uridine [extracellular space] <=> H+ [cytosol] + Uridine [cytosol]
   Genes: A361_RS12885 and A361_RS08245
2. cellobiose transport via PEP:Pyr PTS
   Phosphoenolpyruvate [cytosol] + CELB [extracellular space] <=> Pyruvate [cytosol] + cellobiose 6-phoshate [cytosol]
   Genes: (A361_RS14100 and A361_RS14095) or A361_RS14105
Subsystem: Transport, periplasmatic

1. D-glycero-beta-D-manno-heptose 1,7-bisphosphate 7-phosphohydrolase, EC 3.1.3.82
   H2O + D-Glycero-D-manno-heptose1-7-bisphosphate => Phosphate + D-Glycero-D-manno-heptose1-phosphate  (cytosol)
   Genes: A361_RS06845 and A361_RS20495
Subsystem: Lipopolysaccharide biosynthesis

1. ATP:lipoate adenylyltransferase, EC 2.7.7.63
   ATP + Lipoate <=> PPi + Lipoyl-AMP  (cytosol)
   Genes: A361_RS07075
Subsystem: Lipoic acid metabolism

1. Superoxide:superoxide oxidoreductase, EC 1.15.1.1
   2 H+ + 2 O2- => O2 + H2O2  (cytosol)
   Genes: A361_RS20930 or A361_RS19740 or A361_RS23495
Subsystem: superoxide radicals degradation

1. GTP 7,8-8,9-dihydrolase, EC 3.5.4.16
   H2O + GTP => Formate + H+ + 7,8-Dihydroneopterin 3'-triphosphate  (cytosol)
   Genes: A361_RS19485
2. 1,4-dihydroxy-2-naphthoate octaprenyltransferase, EC 2.5.1.74
   1-4-Dihydroxy-2-naphthoate + Farnesylfarnesylgeraniol => CO2 + PPi + 2-Demethylmenaquinol 8  (cytosol)
Subsystem: superpathway of chorismate metabolism

1. FAD-dependent malate dehydrogenase, EC 1.1.5.4, 1.1.99.16
   L-Malate + Ubiquinone-8 => Oxaloacetate + Ubiquinol-8  (cytosol)
   Genes: A361_RS26575
Subsystem: TCA cycle VII (acetate-producers)

1. dTDP-4-amino-4,6-dideoxy-D-glucose:2-oxoglutarate aminotransferase, EC 2.6.1.33
   2-Oxoglutarate + dTDP-4-amino-4,6-dideoxy-D-glucose <=> L-Glutamate + dTDP-4-oxo-6-deoxy-D-glucose  (cytosol)
   Genes: A361_RS24850
Subsystem: Polyketide sugar unit biosynthesis

1. NADH dehydrogenase (ubiquinone-8 & 3.5 protons), EC 1.6.5.3
   NADH [cytosol] + 4.5 H+ [cytosol] + Ubiquinone-8 [cytosol] <=> NAD [cytosol] + 3.5 H+ [extracellular space] + Ubiquinol-8 [cytosol]
   Genes: A361_RS25765 and A361_RS25770 and A361_RS25780 and A361_RS25775 and A361_RS16555 and A361_RS25790 and A361_RS25810 and A361_RS25760 and A361_RS25785 and A361_RS25795 and A361_RS25800 and A361_RS25805
Subsystem: Oxidoreduction of electron transfer metabolites

1. Farnesyl diphosphate:Isopentenyl diphosphate farnesyl cistransferase, EC 2.5.1.-
   Isopentenyldiphosphate + Farnesyldiphosphate => PPi + H+ + trans,trans,cis-Geranylgeranyl diphosphate  (cytosol)
   Genes: A361_RS09875
Subsystem: rubber biosynthesis

1. D-Amino acid dehydrogenase, EC 1.4.99.1
   H2O + FAD + H+ + D-Alanine <=> NH3 + Pyruvate + FADH2  (cytosol)
   Genes: A361_RS14490 and A361_RS14680 and A361_RS15840
Subsystem: Alanine and Aspartate Metabolism

1. S-(hydroxymethyl)glutathione:NADP+ oxidoreductase, EC 1.1.1.284
   NADP + S-(Hydroxymethyl)glutathione <=> NADPH + H+ + S-Formylglutathione  (cytosol)
   Genes: A361_RS12690
Subsystem: formaldehyde oxidation II (glutathione-dependent)

1. glutathione gamma-glutamylaminopeptidase, EC 2.3.2.2, 3.4.19.13
   H2O + GSH <=> L-Glutamate + Cys-Gly  (cytosol)
   Genes: A361_RS24660 and A361_RS05370
2. L-cysteinylglycine dipeptidase, EC 3.4.11.1, 3.4.11.2, 3.4.11.23
   H2O + Cys-Gly <=> Glycine + L-Cysteine  (cytosol)
   Genes: (A361_RS05085 and A361_RS00845) or A361_RS23660 or (A361_RS15910 and A361_RS20260 and A361_RS15865)
Subsystem: Glutathione metabolism

1. rxn11040, EC 1.1.1.343, 1.1.1.44
   NAD + 6-Phospho-D-gluconate <=> NADH + CO2 + D-Ribulose5-phosphate  (cytosol)
   Genes: A361_RS26630 and A361_RS20015 and A361_RS15735 and A361_RS15675
Subsystem: heterolactic fermentation

1. F(1)-ATPase, EC 3.6.3.14, 7.1.2.2
   ADP [cytosol] + Phosphate [cytosol] + 4 H+ [extracellular space] <=> H2O [cytosol] + ATP [cytosol] + 3 H+ [cytosol]
   Genes: A361_RS25835 and A361_RS25855 and A361_RS25850 and A361_RS25880 and A361_RS25845 and A361_RS25875 and A361_RS25840
Subsystem: ATP biosynthesis

1. S-Adenosyl-L-methionine:8-amino-7-oxononanoate aminotransferase, EC 2.6.1.62
   S-Adenosyl-L-methionine + 8-Amino-7-oxononanoate <=> 7-8-Diaminononanoate + S-Adenosyl-4-methylthio-2-oxobutanoate  (cytosol)
   Genes: A361_RS18700
Subsystem: Biotin metabolism

1. 6-phospho-beta-glucosidase
   H2O + Salicin-6P => D-glucose-6-phosphate + Saligenin  (cytosol)
   Genes: A361_RS12935 and A361_RS14090 and A361_RS17030
2. (R,R)-tartrate carboxy-lyase (D-glycerate-forming), EC 4.1.1.73
   H+ + Tartrate => CO2 + Glycerate  (cytosol)
   Genes: A361_RS03035 and A361_RS25070 and A361_RS14555
Subsystem: Carbohydrates and related molecules

1. S-adenosyl-L-methionine:uroporphyrinogen-III C-methyltransferase, EC 2.1.1.107
   S-Adenosyl-L-methionine + UroporphyrinogenIII <=> S-Adenosyl-homocysteine + H+ + Precorrin 1  (cytosol)
   Genes: A361_RS15100 and A361_RS13655
2. S-adenosyl-L-methionine:precorrin-1 C-methyltransferase, EC 2.1.1.107
   S-Adenosyl-L-methionine + Precorrin 1 <=> S-Adenosyl-homocysteine + Precorrin 2  (cytosol)
   Genes: A361_RS15100 and A361_RS13655
Subsystem: adenosylcobalamin biosynthesis II (aerobic)

1. dihydronicotinamide adenine dinucleotide-coenzyme Q reductase, EC 1.6.5.2, 1.6.5.3, 1.6.5.9
   NADH + H+ + Ubiquinone-8 => NAD + Ubiquinol-8  (cytosol)
   Genes: A361_RS05140 and A361_RS28220 and A361_RS28300 and A361_RS23700 and A361_RS23725
2. fumarate reductase complex (i.e. FRD, involved in anaerobic respiration, repressed in aerobic respiration), EC 1.3.5.1, 1.3.99.1
   Succinate + Ubiquinone-8 <=> Fumarate + Ubiquinol-8  (cytosol)
   Genes: A361_RS21935 or (A361_RS25710 and A361_RS21940) or (A361_RS21930 and A361_RS21935)
Subsystem: aerobic respiration I (cytochrome c)

1. acetyl-CoA:acetoin O-acetyltransferase, EC 2.3.1.190
   NAD + CoA + ACTN <=> NADH + Acetyl-CoA + H+ + Acetaldehyde  (cytosol)
   Genes: A361_RS16220 and A361_RS16235 and A361_RS16225 and A361_RS16230
Subsystem: acetoin degradation

1. geranylgeranyl-diphosphate:isopentenyl-diphosphate transtransferase, EC 2.5.1.81
   Isopentenyldiphosphate + Geranylgeranyl diphosphate => PPi + H+ + pendp  (cytosol)
   Genes: A361_RS19465 or A361_RS19475
Subsystem: ophiobolin F biosynthesis

1. UDP-N-acetyl-D-glucosamine:undecaprenyl-phosphate N-acetyl-D-glucosamine phosphotransferase, EC 2.7.8.33
   UDP-N-acetylglucosamine + Undecaprenylphosphate <=> UMP + Undecaprenyl diphospho N-acetyl-glucosamine  (cytosol)
   Genes: A361_RS24885 and A361_RS24970
Subsystem: enterobacterial common antigen biosynthesis

1. PPTT, EC 2.5.1.-, 2.5.1.33
   Isopentenyldiphosphate + pendp => PPi + H+ + all-trans-Hexaprenyl diphosphate  (cytosol)
   Genes: A361_RS19465 or A361_RS19475
Subsystem: Quinone Biosynthesis

1. ATP:selenide, water phosphotransferase, EC 2.7.9.3
   H2O + ATP + Selenide <=> Phosphate + AMP + 2 H+ + Selenophosphate  (cytosol)
   Genes: A361_RS12585
Subsystem: Selenocompound metabolism

1. acyl-coenzyme A ligase, EC 6.2.1.3
   ATP + CoA + ocdca => PPi + AMP + H+ + strcoa  (cytosol)
   Genes: A361_RS14320 and A361_RS07080 and A361_RS04080 and A361_RS17770 and A361_RS11660 and A361_RS04715 and A361_RS21990 and A361_RS13040 and A361_RS13915 and A361_RS17800
2. acyl-coenzyme A ligase, EC 6.2.1.3
   ATP + CoA + Myristic acid => PPi + AMP + H+ + Myristoyl-CoA  (cytosol)
   Genes: A361_RS14320 and A361_RS04080 and A361_RS17770 and A361_RS11660 and A361_RS04715 and A361_RS21990 and A361_RS13040 and A361_RS13915 and A361_RS07080 and A361_RS17800
Subsystem: long-chain fatty acid activation

1. O-Succinyl-L-homoserine succinate-lyase (adding cysteine), EC 2.5.1.48
   Succinate + H+ + Cystathionine <=> L-Cysteine + O-Succinyl-L-homoserine  (cytosol)
   Genes: A361_RS15535 and A361_RS13080
Subsystem: Methionine and cysteine metabolism

1. 3-Hydroxy-2-methylpropanoate:NAD+ oxidoreductase, EC 1.1.1.31
   NAD + 3-Hydroxyisobutyrate <=> NADH + H+ + 3-Oxo-2-methylpropanoate  (cytosol)
   Genes: A361_RS17815 and A361_RS14590 and A361_RS13905 and A361_RS23960 and A361_RS25110 and A361_RS12070
2. 3-isopropylmalate dehydrogenase
   NAD + 2-Isopropylmalate => NADH + CO2 + 4MOP  (cytosol)
Subsystem: Valine, leucine, and isoleucine metabolism

1. 2-oxoglutarate synthase (rev), EC 1.2.7.3
   CO2 + H+ + Succinyl-CoA + Reducedferredoxin <=> CoA + 2-Oxoglutarate + Oxidizedferredoxin  (cytosol)
   Genes: A361_RS10115 or A361_RS10120
Subsystem: Central Metabolism

1. Succinate:(acceptor) oxidoreductase, EC 1.3.99.1
   Fumarate + FADH2 => FAD + Succinate + H+  (cytosol)
   Genes: (A361_RS21930 and A361_RS21935 and A361_RS21940) or A361_RS25710
Subsystem: Carbon fixation pathways in prokaryotes

1. 2-Oxoglutarate dehydrogenase complex, EC 1.2.1.M9, 1.2.4.2, 1.8.1.4
   NAD + CoA + 2-Oxoglutarate <=> NADH + CO2 + Succinyl-CoA  (cytosol)
   Genes: A361_RS13065 or A361_RS13060
Subsystem: superpathway of cytosolic glycolysis (plants), pyruvate dehydrogenase and TCA cycle

1. potassium transport out via proton antiport, EC 2.A.37.-.-
   H+ [extracellular space] + K+ [cytosol] <=> H+ [cytosol] + K+ [extracellular space]
   Genes: A361_RS17255 or A361_RS08310 or (A361_RS03945 and A361_RS27410) or (A361_RS08765 and A361_RS17260)
Subsystem: Channel-type facilitator

1. AMID5, EC 3.5.1.4
   H2O + Acrylamide => NH3 + Acrylate  (cytosol)
   Genes: A361_RS17940 and A361_RS08440
Subsystem: Styrene degradation

1. adenylate kinase (Inorganic triphosphate)
   AMP + Triphosphate <=> ADP + PPi  (cytosol)
   Genes: A361_RS00840
Subsystem: Nucleotide Metabolism

1. arsenite transporter via uniport
   Arsenite [cytosol] <=> Arsenite [extracellular space]
   Genes: A361_RS27300 and A361_RS16810
Subsystem: arsenic detoxification (mammals)

1. (S)-dihydroorotate:quinone oxidoreductase, EC 1.3.3.1, 1.3.5.2
   S-Dihydroorotate + Ubiquinone-8 => Orotate + Ubiquinol-8  (cytosol)
   Genes: A361_RS09360 and A361_RS09365
Subsystem: superpathway of histidine, purine, and pyrimidine biosynthesis

1. Potassium uptake, EC 1.A.1.-.-
   K+ [extracellular space] <=> K+ [cytosol]
   Genes: A361_RS27105 and A361_RS03705 and A361_RS24150 and A361_RS08750 and A361_RS11910
Subsystem: Transport, Outer Membrane Porin

1. ATP:Sedoheptulose 7-phosphate 1-phosphotransferase, EC 2.7.1.11
   ATP + Sedoheptulose7-phosphate <=> ADP + H+ + Sedoheptulose 1,7-bisphosphate  (cytosol)
   Genes: A361_RS22210
Subsystem: sedoheptulose bisphosphate bypass

1. D-glucose-6-phosphate:NADP+ 1-oxidoreductase, EC 1.1.1.363, 1.1.1.49
   NADP + D-glucose-6-phosphate <=> NADPH + H+ + 6-phospho-D-glucono-1-5-lactone  (cytosol)
   Genes: A361_RS20010 and A361_RS15680
Subsystem: pentose phosphate pathway (oxidative branch) I

1. fatty-acid--CoA ligase (octadecenoate)
   ATP + CoA + octadecenoate => PPi + AMP + Octadecenoyl-CoA  (cytosol)
   Genes: A361_RS14320 and A361_RS04080 and A361_RS17770 and A361_RS11660 and A361_RS04715 and A361_RS21990 and A361_RS13040 and A361_RS13915 and A361_RS07080 and A361_RS17800
Subsystem: Fatty acid activation

1. L-Aspartate-4-semialdehyde hydro-lyase (adding pyruvate and cyclizing), EC 4.2.1.52
   Pyruvate + L-Aspartate4-semialdehyde => 2 H2O + H+ + Dihydrodipicolinate  (cytosol)
Subsystem: L-lysine biosynthesis I

1. UDPglucose:D-glucose-6-phosphate 1-alpha-D-glucosyltransferase, EC 2.4.1.15
   UDP + Trehalose 6-phosphate => UDP-glucose + D-glucose-6-phosphate  (cytosol)
Subsystem: trehalose biosynthesis I

1. b-ketoacyl synthetase (n-C18:1)
   15 NADPH + Acetyl-CoA + 22 H+ + 8 Malonyl-CoA => 7 H2O + 15 NADP + 9 CoA + 8 CO2 + octadecenoate  (cytosol)
Subsystem: Fatty acid synthesis

1. UDP-N-acetyl-D-mannosamine:N-acetyl-beta-D-glucosaminyldiphosphoundecaprenol beta-1,4-N-acetylmannosaminyltransferase, EC 2.4.1.187
   UDP-N-acetyl-D-mannosamine + Undecaprenyl diphospho N-acetyl-glucosamine => UDP + N-Acetyl-beta-D-mannosaminyl-1,4-N-acetyl-D- glucosaminyldiphosphoundecaprenol  (cytosol)
Subsystem: poly(ribitol phosphate) wall teichoic acid biosynthesis I (B. subtilis)